Path2Models BMID000000140758: Lipoic acid metabolism
Organism: Chlamydia trachomatis (strain D/UW-3/Cx)
4 reactions and 5 genes.
The model assigns no subsystems; reactions are grouped by the KEGG pathway of their KEGG reaction, so a group may be only a fragment of its pathway. Arrows are two-way because the pipeline did not curate directions.

reaction | equation | compartment | EC | gene rule | PMID
MNXR60507_i: octanoyl-[acp]:sulfur sulfurtransferase | 2 5'-deoxyadenosine + 2 L-methionine zwitterion + Lipoyl-[acp] <=> 2 S-adenosyl-L-methionine + 2 a sulfur acceptor + octanoyl-[acyl-carrier protein] | intracellular | 2.8.1.8 | CT558 | -
MNXR60506_i: protein N6-(octanoyl)lysine:sulfur sulfurtransferase | 2 5'-deoxyadenosine + 2 L-methionine zwitterion + a [lipoyl-carrier protein] N6-lipoyl-L-lysine <=> 2 S-adenosyl-L-methionine + Protein N6-(octanoyl)lysine + 2 a sulfur acceptor | intracellular | 2.8.1.8 | CT558 | -
MNXR60509_i: R07771 | AMP + a [lipoyl-carrier protein] N6-lipoyl-L-lysine <=> lipoyl-AMP(1-) + apoprotein | intracellular | 2.7.7.63 | CT285 or CT499 | -
MNXR8719_i: ATP:lipoate adenylyltransferase | H(+) + lipoate + ATP <=> diphosphate(3-) + lipoyl-AMP(1-) | intracellular | 2.7.7.63 | CT285 or CT499 or MetaCyc_GJU4_299_MONOMER or MetaCyc_GJU4_530_MONOMER | -